Pathway: Biosynthesis of nucleotide sugars - Candidatus Portiera aleyrodidarum BT-QVLC
KEGG pathway plr01250
Organism: Candidatus Portiera aleyrodidarum BT-QVLC (Prokaryotes > Bacteria > other Gammaproteobacteria > Portiera)
The steps and any description are KEGG's general ones. This genome's genes are matched to them by orthology.
Class: Pathway map

## Reactions
* alpha-D-Glucose => alpha-D-Glucose 6-phosphate. ATP + alpha-D-Glucose <=> ADP + alpha-D-Glucose 6-phosphate (R01786, EC 2.7.1.2). Catalysed by glucokinase: glk (PAQ_208).
